Path2Models BMID000000141797: Chlorocyclohexane and chlorobenzene degradation
Organism: Streptococcus uberis (strain ATCC BAA-854 / 0140J)
1 reaction and 20 genes.
The model assigns no subsystems; reactions are grouped by the KEGG pathway of their KEGG reaction, so a group may be only a fragment of its pathway. Arrows are two-way because the pipeline did not curate directions.

1. Chloroacetic acid halidohydrolase (MNXR9912_i), EC 3.8.1.10, 3.8.1.2, 3.8.1.3, 3.8.1.9
   H(+) + glycolate + Cl(-) ⇌ chloroacetate + H2O  (intracellular)
   Genes: MetaCyc_GJ7D_212_MONOMER or MetaCyc_GJ7D_346_MONOMER or MetaCyc_GJ7D_360_MONOMER or MetaCyc_GJ7D_599_MONOMER or MetaCyc_GJ7D_600_MONOMER or MetaCyc_GJ7D_634_MONOMER or MetaCyc_GJ7D_650_MONOMER or MetaCyc_GJ7D_660_MONOMER or MetaCyc_GJ7D_691_MONOMER or MetaCyc_GJ7D_694_MONOMER or MetaCyc_GJ7D_877_MONOMER or MetaCyc_GJ7D_898_MONOMER or MetaCyc_GJ7D_1102_MONOMER or MetaCyc_GJ7D_1103_MONOMER or MetaCyc_GJ7D_1124_MONOMER or MetaCyc_GJ7D_1236_MONOMER or MetaCyc_GJ7D_1268_MONOMER or MetaCyc_GJ7D_1489_MONOMER or MetaCyc_GJ7D_1523_MONOMER or MetaCyc_GJ7D_1572_MONOMER

Genes: MetaCyc_GJ7D_212_MONOMER, MetaCyc_GJ7D_346_MONOMER, MetaCyc_GJ7D_360_MONOMER, MetaCyc_GJ7D_599_MONOMER, MetaCyc_GJ7D_600_MONOMER, MetaCyc_GJ7D_634_MONOMER, MetaCyc_GJ7D_650_MONOMER, MetaCyc_GJ7D_660_MONOMER, MetaCyc_GJ7D_691_MONOMER, MetaCyc_GJ7D_694_MONOMER, MetaCyc_GJ7D_877_MONOMER, MetaCyc_GJ7D_898_MONOMER, MetaCyc_GJ7D_1102_MONOMER, MetaCyc_GJ7D_1103_MONOMER, MetaCyc_GJ7D_1124_MONOMER, MetaCyc_GJ7D_1236_MONOMER, MetaCyc_GJ7D_1268_MONOMER, MetaCyc_GJ7D_1489_MONOMER, MetaCyc_GJ7D_1523_MONOMER, MetaCyc_GJ7D_1572_MONOMER